Cardiolipin Biosynthesis CL(a-13:0/16:0/21:0/a-25:0) (SMP0684890)

Organism: Rattus norvegicus
Category: Metabolite Pathway / Metabolic
Propagated by homology from SMP0234731

Summary
Cardiolipin (CL) is an important component of the inner mitochondrial membrane where it constitutes about 20% of the total lipid composition. It is essential for the optimal function of numerous enzymes that are involved in mitochondrial energy metabolism (Wikipedia). Cardiolipin biosynthesis occurs mainly in the mitochondria, but there also exists an alternative synthesis route for CDP-diacylglycerol that takes place in the endoplasmic reticulum. This second route may supplement this pathway. All membrane-localized enzymes are coloured dark green in the image. First, dihydroxyacetone phosphate (or glycerone phosphate) from glycolysis is used by the cytosolic enzyme glycerol-3-phosphate dehydrogenase [NAD(+)] to synthesize sn-glycerol 3-phosphate. Second, the mitochondrial outer membrane enzyme glycerol-3-phosphate acyltransferase esterifies an acyl-group to the sn-1 position of sn-glycerol 3-phosphate to form 1-acyl-sn-glycerol 3-phosphate (lysophosphatidic acid or LPA). Third, the enzyme 1-acyl-sn-glycerol-3-phosphate acyltransferase converts LPA into phosphatidic acid (PA or 1,2-diacyl-sn-glycerol 3-phosphate) by esterifying an acyl-group to the sn-2 position of the glycerol backbone. PA is then transferred to the inner mitochondrial membrane to continue cardiolipin synthesis. Fourth, magnesium-dependent phosphatidate cytidylyltransferase catalyzes the conversion of PA into CDP-diacylglycerol. Fifth, CDP-diacylglycerol--glycerol-3-phosphate 3-phosphatidyltransferase synthesizes phosphatidylglycerophosphate (PGP). Sixth, phosphatidylglycerophosphatase and protein-tyrosine phosphatase dephosphorylates PGP to form phosphatidylglycerol (PG). Last, cardiolipin synthase catalyzes the synthesis of cardiolipin by transferring a phosphatidyl group from a second CDP-diacylglycerol to PG. It requires a divalent metal cation cofactor.

References
PMID 15057822, PMID 22673903, PMID 15489334, PMID 15632090